One subsystem of AGORA2 Staphylococcus aureus subsp aureus CIG1150, a genome-scale metabolic model of Staphylococcus aureus subsp aureus CIG1150, version 2.01: 12 reactions and 9 genes.

1. 4-amino-5-hydroxymethyl-2-methylpyrimidine synthetase
   5-amino-1-(5-phospho-D-ribosyl)imidazole + H2O → 4-Amino-5-hydroxymethyl-2-methylpyrimidine + glycolaldehyde + 0.5 O2 + phosphate  (cytosol)

2. hydroxymethylpyrimidine kinase (ATP), EC 2.7.1.49
   4-Amino-5-hydroxymethyl-2-methylpyrimidine + ATP → 4-Amino-2-methyl-5-phosphomethylpyrimidine + ADP + H+  (cytosol)
   Genes: DH49_RS15920

3. phosphomethylpyrimidine kinase, EC 2.7.4.7
   4-Amino-2-methyl-5-phosphomethylpyrimidine + ATP → 2-Methyl-4-amino-5-hydroxymethylpyrimidine diphosphate + ADP  (cytosol)
   Genes: 931444.3.2355_18.peg

4. thiamine-phosphate diphosphorylase, EC 2.5.1.3
   2-Methyl-4-amino-5-hydroxymethylpyrimidine diphosphate + 4-Methyl-5-(2-phosphoethyl)-thiazole + H+ → Diphosphate + Thiamin monophosphate  (cytosol)
   Genes: DH49_RS15910

5. Thiamin Phosphatase, EC 3.1.3.1, 3.1.3.100, 3.1.3.2
   H2O + Thiamin monophosphate → phosphate + Thiamin  (cytosol)

6. Thiamin Pyrophosphokinase (Ec 2.7.6.2)
   ATP + Thiamin → AMP + H+ + Thiamine diphosphate  (cytosol)
   Genes: DH49_RS12830

7. thiaminase, EC 3.5.99.2
   H2O + Thiamin → 4-Amino-5-hydroxymethyl-2-methylpyrimidine + 4-Methyl-5-(2-hydroxyethyl)-thiazole + H+  (cytosol)
   Genes: DH49_RS15925

8. hydroxyethylthiazole kinase, EC 2.7.1.50
   4-Methyl-5-(2-hydroxyethyl)-thiazole + ATP → 4-Methyl-5-(2-phosphoethyl)-thiazole + ADP + H+  (cytosol)
   Genes: DH49_RS15915

9. Thiamine-phosphate diphosphorylase
   2-Methyl-4-amino-5-hydroxymethylpyrimidine diphosphate + 4-Methyl-5-[2-(phosphonooxy)ethyl]-1,3-thiazole-2-carboxylate + 2 H+ ⇌ CO2 + Diphosphate + Thiamin monophosphate  (cytosol)
   Genes: 931444.3.2353_5.peg

10. 4-amino-2-methyl-5-phosphomethylpyrimidine synthetase
   5-amino-1-(5-phospho-D-ribosyl)imidazole + H2O + NAD+ → 4-Amino-2-methyl-5-phosphomethylpyrimidine + 2 Formate + 3 H+ + NADH  (cytosol)

11. tRNA uracil 4-sulfurtransferase
   Adenylyl-[ThiS protein] + S-sulfanylcysteine-[IscS protein] + NADPH ⇌ AMP + HS-[IscS protein] + NADP+ + Thiocarboxy-[ThiS protein]  (cytosol)
   Genes: 931444.3.2212_15.peg

12. thiazole phosphate synthesis
   ATP + L-cysteine + 1-deoxy-D-xylulose 5-phosphate + L-tyrosine → 4-Hydroxy-benzyl alcohol + 4-Methyl-5-(2-phosphoethyl)-thiazole + L-alanine + AMP + CO2 + H2O + H+ + Diphosphate  (cytosol)
   Genes: unknown genes and DH49_RS14780

Genes: DH49_RS15915, DH49_RS15920, 931444.3.2355_18.peg, 931444.3.2212_15.peg, DH49_RS14780, DH49_RS12830, DH49_RS15925, DH49_RS15910, 931444.3.2353_5.peg

Subsystem: Thiamine metabolism